# De Novo Triacylglycerol Biosynthesis TG(16:0/16:1(9Z)/18:1(11Z)) (SMP0085743, PW086762)

Organism: Caenorhabditis elegans
Category: Metabolic

## Description
A triglyceride (TG, triacylglycerol, TAG, or triacylglyceride) is an ester derived from glycerol and three fatty acids. Triglycerides are the main constituents of body fat in humans and other animals, as well as vegetable fat (Wikipedia). De novo biosynthesis of triglycerides is also known as the phosphatidic acid pathway. All membrane-localized enzymes are coloured dark green in the image. First, dihydroxyacetone phosphate (or glycerone phosphate) from glycolysis is used by the cytoplasmic enzyme glycerol-3-phosphate dehydrogenase [NAD(+)] to synthesize sn-glycerol 3-phosphate. Second, the mitochondrial outer membrane enzyme glycerol-3-phosphate acyltransferase esterifies an acyl-group to the sn-1 position of sn-glycerol 3-phosphate to form 1-acyl-sn-glycerol 3-phosphate (lysophosphatidic acid or LPA). The next three steps are localized to the endoplasmic reticulum membrane. The enzyme 1-acyl-sn-glycerol-3-phosphate acyltransferase converts LPA into phosphatidic acid (1,2-diacyl-sn-glycerol 3-phosphate) by esterifying an acyl-group to the sn-2 position of the glycerol backbone. Next, phosphatidate phosphatase catalyzes the conversion of phosphatidic acid into diacylglycerol. Last, the enzyme diacylglycerol O-acyltransferase synthesizes triacylglycerol from diacylglycerol and a fatty acyl-CoA.

## Reactions and transport
1. NADH + Dihydroxyacetone phosphate + Hydrogen Ion => NAD + Glycerol 3-phosphate; catalysed by Glycerol-3-phosphate dehydrogenase [NAD(+)], cytoplasmic (gpdh-2)
2. Palmityl-CoA + Glycerol 3-phosphate => Coenzyme A + LPA(16:0/0:0); catalysed by Probable glycerol-3-phosphate acyltransferase, mitochondrial (acl-6)
3. Transport: LPA(16:0/0:0) [Mitochondrial Outer Membrane] => LPA(16:0/0:0) [Endoplasmic Reticulum Membrane]
4. LPA(16:0/0:0) + Palmitoleyl-CoA => Coenzyme A + PA(16:0/16:1(9Z)); catalysed by Putative 1-acyl-sn-glycerol-3-phosphate acyltransferase acl-1 (acl-1)
5. Water + PA(16:0/16:1(9Z)) => DG(16:0/16:1(9Z)/0:0) + Phosphate; catalysed by LiPIN (Mammalian lipodystrophy associated) homolog (lpin-1)
6. DG(16:0/16:1(9Z)/0:0) + cis-Vaccenoyl-CoA => Coenzyme A + TG(16:0/16:1(9Z)/18:1(11Z)); catalysed by O-acyltransferase (mboa-2)

## Linked pathways
Glycolysis via Dihydroxyacetone phosphate

## Proteins
Probable glycerol-3-phosphate dehydrogenase 2 (gpdh-2, P34517); O-acyltransferase (mboa-2, Q9NCE1); LiPIN (Mammalian lipodystrophy associated) homolog (lpin-1, Q9XXT5); Putative 1-acyl-sn-glycerol-3-phosphate acyltransferase acl-1 (acl-1, Q93841); Probable glycerol-3-phosphate acyltransferase, mitochondrial (acl-6, Q22949)

## Metabolites
Coenzyme A; DG(16:0/16:1(9Z)/0:0); Dihydroxyacetone phosphate; Glycerol 3-phosphate; Hydrogen Ion; LPA(16:0/0:0); NAD; NADH; PA(16:0/16:1(9Z)); Palmitoleyl-CoA; Palmityl-CoA; Phosphate; TG(16:0/16:1(9Z)/18:1(11Z)); Water; cis-Vaccenoyl-CoA

## References
PMID 8944226, PMID 28978773, PMID 26121959